CP069317 (sDiegoMart/coralme): genome-scale metabolic model of an organism or community that the file does not name
File CP069317.mat in the GitHub repository sDiegoMart/coralme.

The model has 1688 reactions, 1648 metabolites and 935 genes. Metabolites by compartment: cytosol 1087, periplasm 286, extracellular space 275.
The model file names no subsystems; reactions are grouped by the subsystem or pathway that their identifiers have in BiGG, VMH, KEGG or MetaCyc, so a group may be only a fragment of its pathway.

Subsystems (reactions, genes):
- Exchange and demand reactions: 243, 0
- Transport, Inner Membrane: 147, 129
- Cofactor and Prosthetic Group Biosynthesis: 124, 112
- Glycerophospholipid metabolism: 117, 18
- Transport, Outer Membrane Porin: 114, 7
- Reactions with no subsystem: 106, 93
- Cell Envelope Biosynthesis: 98, 40
- Nucleotide Salvage Pathway: 65, 38
- Inorganic Ion Transport and Metabolism: 44, 53
- Transport: 42, 49
- Membrane Lipid Metabolism: 40, 21
- Transport, Outer Membrane: 34, 14
- Alternate Carbon Metabolism: 33, 32
- Arginine and proline metabolism: 32, 35
- PHAs Metabolism: 28, 2
- Murein Recycling: 22, 15
- Purine and Pyrimidine Biosynthesis: 21, 19
- Tyrosine, Tryptophan, and Phenylalanine Metabolism: 19, 16
- Valine, leucine, and isoleucine metabolism: 17, 13
- Oxidative Phosphorylation: 17, 45
- Threonine and Lysine Metabolism: 15, 15
- Lipopolysaccharide Biosynthesis / Recycling: 14, 16
- Histidine metabolism: 14, 17
- Glycolysis / Gluconeogenesis: 14, 15
- Murein Biosynthesis: 12, 9
- Lysine metabolism: 11, 8
- Nitrogen metabolism: 11, 13
- Methionine Metabolism: 11, 11
- Cysteine Metabolism: 10, 13
- Pentose phosphate pathway: 10, 10
- Iron uptake and metabolism: 9, 10
- Folate Metabolism: 9, 15
- Valine, leucine and isoleucine degradation: 9, 7
- Cofactor and Prosthetic Group Biosynthesis, Queuosine biosynthesis: 9, 3
- Alanine and Aspartate Metabolism: 8, 12
- Glycine and Serine Metabolism: 8, 11
- Aromatic Compounds Degradation, B Ketoadipate pathway: 7, 8
- Citric Acid Cycle: 7, 10
- Anaplerotic Reactions: 6, 5
- Porphyrin and chlorophyll metabolism: 6, 6
- tRNA charging: 6, 6
- Pyruvate metabolism: 5, 7
- Glutamate metabolism: 5, 6
- Tyrosine metabolism: 4, 3
- Alternate Carbon and Nitrogen source, Amines and Polyamines Metabolism: 3, 6
- Butanoate metabolism: 3, 3
- Aromatic Compound degradation: 3, 2
- Pyrimidine catabolism: 3, 4
- Fatty acid activation: 3, 4
- TCA cycle: 3, 5
- Vitamins and Cofactor Biosynthesis: 3, 4
- Ubiquinone and other terpenoid-quinone biosynthesis: 3, 2
- Glyoxylate Metabolism: 3, 3
- Cofactor and Prosthetic Group Biosynthesis, FeS clusters metabolism: 3, 4
- Alternate Carbon and Nitrogen source, Nucleotide Metabolism: 3, 3
- Glycolysis: 2, 2
- Sulfur metabolism: 2, 3
- Glycine, serine and threonine metabolism: 2, 2
- Folate biosynthesis: 2, 2
- Riboflavin metabolism: 2, 2
- Methylglyoxal Metabolism: 2, 2
- Propanoate metabolism: 2, 2
- NAD Metabolism: 2, 3
- Biomass and maintenance functions: 2, 1
- Respiration: 2, 2
- Cofactor and Prosthetic Group Metabolism: 2, 5
- Cofactor biosynthesis: Vitamin B12: 2, 1
- Cofactor and Prosthetic Group Biosynthesis, Porphyrin and Chlorophyll Metabolism: 2, 2
- aminophosphonate metabolism: 2, 2
- IMP Biosynthesis: 1, 2
- beta-Alanine metabolism: 1, 1
- Nucleotide Metabolism: 1, 1
- Pyrimidine metabolism: 1, 1
- Fatty Acid Degradation: 1, 4
- Central Metabolism: 1, 1
- Glycerolipid metabolism: 1, 1
- Glutathione metabolism: 1, 3
- Fatty acid synthesis: 1, 4
- Fructose and mannose metabolism: 1, 1
- Nitrite metabolism: 1, 1
- Amino Acid Metabolism: 1, 1
- Gluconeogenesis: 1, 1
- Vitamin B6 metabolism: 1, 1
- Pyridoxine Metabolism: 1, 1
- Nucleotides: 1, 2
- Glycine, serine, alanine, and threonine metabolism: 1, 1
- Transport, ABC system: 1, 5
- Benzoate degradation: 1, 1
- superoxide radicals degradation: 1, 2
- Sulfite metabolism: 1, 3
- Alginate biosynthesis: 1, 1
- ROS Detoxification: 1, 2
- Inositol Metabolism: 1, 1
- Vitamin B12 and protoheme metabolism: 1, 1
- ubiquinol-9 biosynthesis (prokaryotic): 1, 2
- Alternate Carbon, Butanediol Metabolism: 1, 4
- Glyoxylate and dicarboxylate metabolism: 1, 3
- Cysteine and methionine metabolism: 1, 1
- Selenocompound metabolism: 1, 1
- Energy Production and Conversion: 1, 1
- Transport, periplasmatic: 1, 0
- Nicotinate and nicotinamide metabolism: 1, 1
- Cell Envelope Biosynthesis, O antigen Biosynthesis: 1, 1
- Biotin metabolism: 1, 1
- Cell Envelope Biosynthesis, Lipid A Biosynthesis: 1, 2
- Heavy Metal Tolerance: 1, 1
- Aromatic Compounds Degradation, Homogentisate pathway: 1, 2
- Aromatic Acid Breakdown: 1, 0
- Starch and sucrose metabolism: 1, 1
- Redox Metabolism: 1, 1
- Amino sugar and nucleotide sugar metabolism: 1, 1
- Vitamins & Cofactor Biosynthesis: 1, 1
- Aromatic Compounds Degradation, Toluene Pathway: 1, 2

Biomass reaction Changed stoichiometry from original (RNA, Glycogen, Formula Wts), scaled: 70.4959 ATP + 0.188682 L-Glutamate + 66.0235 H2O + 0.000197197 Coenzyme A + 0.0440332 Phosphatidylethanolamine (dihexadecanoyl, n-C16:0) + 0.0186792 Phosphatidylethanolamine (dihexadec-9enoyl, n-C16:1) + 0.00190522 Phosphatidylethanolamine (dioctadecanoyl, n-C18:0) + 0.0627923 Phosphatidylethanolamine (dioctadec-11-enoyl, n-C18:1) + 0.011562 Phosphatidylglycerol (dihexadecanoyl, n-C16:0) + 0.00349713 Phosphatidylglycerol (dihexadec-9-enoyl, n-C16:1) + 0.000388243 Phosphatidylglycerol (dioctadecanoyl, n-C18:0) + 0.0106414 Phosphatidylglycerol (dioctadec-11-enoyl, n-C18:1) + 0.161058 GTP + 0.54511 L-Leucine + 0.23376 L-Aspartate + 0.511459 L-Alanine + 0.266984 L-Glutamine + 0.0442179 L-Cysteine + 0.243866 L-Serine + 0.185158 L-Threonine + 0.095543 L-Histidine + 0.000262925 Thiamine diphosphate + 0.161116 CTP + 0.0127329 DATP + 0.0250501 DGTP + 0.0760532 Putrescine + 0.367824 Glycine + 0.0904991 L-Methionine + 0.116304 L-Asparagine + 0.334718 L-Arginine + 0.22318 L-Proline + 0.12681 L-Lysine + 0.155476 L-Phenylalanine + 0.183382 L-Isoleucine + 0.0818728 UTP + 0.0250501 DCTP + 0.000262925 5,10-Methylenetetrahydrofolate + 0.0127329 DTTP + 0.0656049 L-Tryptophan + 0.300757 L-Valine + 0.111113 L-Tyrosine + 0.181524 Glycogen + 0.000262925 Ubiquinol-9 + 0.0629017 peptido_pa + 0.00125238 pe170cyc + 0.00278455 pe190cyc + 0.000729427 pg170cyc + 0.00145885 pg190cyc + 0.000494264 clpn170cyc + 0.000900876 clpn190cyc + 0.000262925 [2Fe-2S] iron-sulfur cluster + 0.0218083 Pseudomonas aeruginosa LPS core + KDO2-lipidA + 0.00723622 Cardiolipin (tetrahexadecanoyl, n-C16:0) + 0.00383481 Cardiolipin (tetrahexadec-9-enoyl, n-C16:1) + 0.000348176 Cardiolipin (tetraoctadecanoyl, n-C18:0) + 0.0109469 Cardiolipin (tetraoctadec-11-enoyl, n-C18:1) => 70.4139 ADP + 70.4139 Phosphate + 70.4139 H+ + 0.561556 Diphosphate

Biomass reaction Changed stoichiometry from original (RNA, Glycogen, Formula Wts), scaled: 70.4959 ATP + 0.188682 L-Glutamate + 66.0235 H2O + 0.000197197 Coenzyme A + 0.044065 Phosphatidylethanolamine (dihexadecanoyl, n-C16:0) + 0.0186926 Phosphatidylethanolamine (dihexadec-9enoyl, n-C16:1) + 0.0019066 Phosphatidylethanolamine (dioctadecanoyl, n-C18:0) + 0.0628377 Phosphatidylethanolamine (dioctadec-11-enoyl, n-C18:1) + 0.0115703 Phosphatidylglycerol (dihexadecanoyl, n-C16:0) + 0.00349966 Phosphatidylglycerol (dihexadec-9-enoyl, n-C16:1) + 0.000388524 Phosphatidylglycerol (dioctadecanoyl, n-C18:0) + 0.0106491 Phosphatidylglycerol (dioctadec-11-enoyl, n-C18:1) + 0.161058 GTP + 0.54511 L-Leucine + 0.23376 L-Aspartate + 0.511459 L-Alanine + 0.266984 L-Glutamine + 0.0442179 L-Cysteine + 0.243866 L-Serine + 0.185158 L-Threonine + 0.095543 L-Histidine + 0.161116 CTP + 0.0127329 DATP + 0.0250501 DGTP + 0.0760532 Putrescine + 0.367824 Glycine + 0.0904991 L-Methionine + 0.116304 L-Asparagine + 0.334718 L-Arginine + 0.22318 L-Proline + 0.12681 L-Lysine + 0.155476 L-Phenylalanine + 0.183382 L-Isoleucine + 0.0818728 UTP + 0.0250501 DCTP + 0.000262925 5,10-Methylenetetrahydrofolate + 0.0127329 DTTP + 0.0656049 L-Tryptophan + 0.300757 L-Valine + 0.111113 L-Tyrosine + 0.181524 Glycogen + 0.000262925 Ubiquinol-9 + 0.0629017 peptido_pa + 0.00125329 pe170cyc + 0.00278656 pe190cyc + 0.000729953 pg170cyc + 0.00145991 pg190cyc + 0.000494621 clpn170cyc + 0.000901526 clpn190cyc + 0.000262925 [2Fe-2S] iron-sulfur cluster + 0.0218083 Pseudomonas aeruginosa LPS core + KDO2-lipidA + 0.00724145 Cardiolipin (tetrahexadecanoyl, n-C16:0) + 0.00383758 Cardiolipin (tetrahexadec-9-enoyl, n-C16:1) + 0.000348428 Cardiolipin (tetraoctadecanoyl, n-C18:0) + 0.0109548 Cardiolipin (tetraoctadec-11-enoyl, n-C18:1) => 70.4139 ADP + 70.4139 Phosphate + 70.4139 H+ + 0.561556 Diphosphate